# Sulfur metabolism - Xylella fastidiosa Hib4
KEGG pathway xfh00920
Organism: Xylella fastidiosa Hib4 (Prokaryotes > Bacteria > other Gammaproteobacteria > Xylella)
Derived from the reference map by orthology, which does not show that the pathway is active here.
Class: Metabolism > Energy metabolism

Assimilatory sulfate reduction, sulfate => H2S (module M00176, complete in this genome)
(1) Sulfate <=> Adenylyl sulfate. ATP + Sulfate <=> Diphosphate + Adenylyl sulfate (R00529, EC 2.7.7.4). Catalysed by bifunctional enzyme CysN/CysC: cysN (XFHB_04360); sulfate adenylyltransferase subunit 2: cysD (XFHB_04355).
(2) Adenylyl sulfate => 3'-Phosphoadenylyl sulfate. ATP + Adenylyl sulfate <=> ADP + 3'-Phosphoadenylyl sulfate (R00509, EC 2.7.1.25). Catalysed by bifunctional enzyme CysN/CysC: cysN.
(3) 3'-Phosphoadenylyl sulfate => Sulfite. Thioredoxin + 3'-Phosphoadenylyl sulfate <=> Thioredoxin disulfide + Sulfite + Adenosine 3',5'-bisphosphate (R02021, EC 1.8.4.8). Catalysed by phosphoadenosine phosphosulfate reductase: XFHB_04340.
(4) Sulfite <=> Hydrogen sulfide. Hydrogen sulfide + 3 NADP+ + 3 H2O <=> Sulfite + 3 NADPH + 3 H+ (R00858, EC 1.8.1.2). Catalysed by sulfite reductase (NADPH) flavoprotein alpha-component: XFHB_04350; sulfite reductase (NADPH) hemoprotein beta-component: cysI (XFHB_04345).

Further reactions
- O-Acetyl-L-serine + Hydrogen sulfide => L-Cysteine. O-Acetyl-L-serine + Hydrogen sulfide <=> L-Cysteine + Acetate (R00897, EC 2.5.1.47). Catalysed by cysteine synthase: XFHB_00510, XFHB_11165.
- 3'-Phosphoadenylyl sulfate => Adenylyl sulfate. 3'-Phosphoadenylyl sulfate + H2O <=> Adenylyl sulfate + Orthophosphate (R00508, EC 3.1.3.7). Catalysed by 3'(2'), 5'-bisphosphate nucleotidase: cysQ (XFHB_00770).
- O-Succinyl-L-homoserine + Hydrogen sulfide => Succinate + L-Homocysteine. O-Succinyl-L-homoserine + Hydrogen sulfide <=> L-Homocysteine + Succinate (R01288, EC 2.5.1.48). Catalysed by cystathionine gamma-synthase: XFHB_11030.
- L-Homoserine => O-Succinyl-L-homoserine. Succinyl-CoA + L-Homoserine <=> CoA + O-Succinyl-L-homoserine (R01777, EC 2.3.1.46). Catalysed by homoserine O-acetyltransferase/O-succinyltransferase: XFHB_02825, XFHB_11035.

Other genes on the map
- XFHB_09020: sulfate/molybdate ABC transporter ATP-binding protein [K02045; EC 7.3.2.3]
- cysT (XFHB_09030): sulfate ABC transporter permease subunit CysT [K02046]
- cysW (XFHB_09025): sulfate ABC transporter permease subunit CysW [K02047]
- XFHB_09035: sulfate ABC transporter substrate-binding protein [K23163]

Modules complete in this genome
- Assimilatory sulfate reduction, sulfate => H2S (M00176)
